miBC2022_Adlercreutzia_agrestimuris_DSM109821-draft (thh32/MiMiC2): L-asparagine degradation III (mammalian)
Organism: an organism or community that the file does not name
8 reactions and 4 genes.

1. L-Asparagine amidohydrolase (rxn00342_c0), EC 3.5.1.38, 3.5.1.1
   H2O + L-Asparagine -> NH3 + L-Aspartate  (cytosol)
   Genes: NODE_4_length_266613_cov_517.360375_82442_81411

2. L-Aspartate:2-oxoglutarate aminotransferase (rxn00260_c0), EC 2.6.1.1
   2-Oxoglutarate + L-Aspartate <-> L-Glutamate + Oxaloacetate  (cytosol)
   Genes: NODE_1_length_816679_cov_539.332728_268530_267397

3. L-Phenylalanine:2-oxoglutarate aminotransferase (rxn00493_c0), EC 2.6.1.1, 2.6.1.57, 2.6.1.27
   2-Oxoglutarate + L-Phenylalanine <-> L-Glutamate + Phenylpyruvate  (cytosol)
   Genes: NODE_1_length_816679_cov_539.332728_268530_267397 or NODE_2_length_567955_cov_523.335866_413562_414596 or NODE_4_length_266613_cov_517.360375_189009_187780

4. L-Tyrosine:2-oxoglutarate aminotransferase (rxn00527_c0), EC 2.6.1.1
   2-Oxoglutarate + L-Tyrosine <-> L-Glutamate + p-hydroxyphenylpyruvate  (cytosol)
   Genes: NODE_1_length_816679_cov_539.332728_268530_267397 or NODE_2_length_567955_cov_523.335866_413562_414596

5. L-Cysteine:2-oxoglutarate aminotransferase (rxn00647_c0), EC 2.6.1.1
   2-Oxoglutarate + L-Cysteine <-> L-Glutamate + Mercaptopyruvate  (cytosol)
   Genes: NODE_1_length_816679_cov_539.332728_268530_267397

6. L-Cysteate:2-oxoglutarate aminotransferase (rxn01757_c0), EC 2.6.1.1
   2-Oxoglutarate + L-Cysteate <-> L-Glutamate + 3-Sulfopyruvate  (cytosol)
   Genes: NODE_1_length_816679_cov_539.332728_268530_267397

7. 3-Sulfino-L-alanine:2-oxoglutarate aminotransferase (rxn01906_c0), EC 2.6.1.1
   2-Oxoglutarate + 3-Sulfinoalanine <-> L-Glutamate + 3-Sulfinopyruvate  (cytosol)
   Genes: NODE_1_length_816679_cov_539.332728_268530_267397

8. L-erythro-4-Hydroxyglutamate:2-oxoglutarate aminotransferase (rxn15507_c0), EC 2.6.1.1
   2-Oxoglutarate + (2S,4R)-2-amino-4-hydroxypentanedioate <-> L-Glutamate + (2R)-2-hydroxy-4-oxopentanedioate  (cytosol)
   Genes: NODE_1_length_816679_cov_539.332728_268530_267397

Genes: NODE_1_length_816679_cov_539.332728_268530_267397, NODE_4_length_266613_cov_517.360375_82442_81411, NODE_2_length_567955_cov_523.335866_413562_414596, NODE_4_length_266613_cov_517.360375_189009_187780